One subsystem of 28132.5 (emmamglass/PATHGENN), a genome-scale metabolic model of Prevotella melaninogenica: 5 reactions and 3 genes.
The model file names no subsystems; reactions are grouped by the subsystem or pathway that their identifiers have in BiGG, VMH, KEGG or MetaCyc, so a group may be only a fragment of its pathway.
Gene identifiers with a prefix, such as apra:G3A50_03980, appear to be sequence matches in KEGG and can belong to other species.

- 1-Alcohol + NAD <-> RCHO + NADH + H+ in the cytosol. primary_alcohol:NAD+ oxidoreductase (EC 1.1.1.1, 1.1.1.71), encoded by apra:G3A50_03980.
- FAD + Butyryl-CoA <-> Crotonyl-CoA + FADH2 in the cytosol. Butanoyl-CoA:oxygen 2-oxidoreductase (EC 1.3.3.6, 1.3.8.1, 1.3.99.-), encoded by ctc:CTC_01387 or lkm:EFP84_03675.
- (2E)-Dodecenoyl-CoA + FADH2 -> Lauroyl-CoA + FAD in the cytosol. Lauroyl-CoA:(acceptor) 2,3-oxidoreductase (EC 1.3.3.6, 1.3.99.-, 1.3.99.13), encoded by lkm:EFP84_03675.
- (2E)-Octenoyl-CoA + FADH2 -> Octanoyl-CoA + FAD in the cytosol. Octanoyl-CoA:oxygen 2-oxidoreductase (EC 1.3.3.6, 1.3.99.-, 1.3.99.13), encoded by lkm:EFP84_03675.
- (2E)-Decenoyl-CoA + FADH2 -> Decanoyl-CoA + FAD in the cytosol. Decanoyl-CoA:(acceptor) 2,3-oxidoreductase (EC 1.3.3.6, 1.3.99.-, 1.3.99.13), encoded by lkm:EFP84_03675.

Subsystem: Fatty Acid Degradation